# Metabolic pathways - Roseovarius mucosus (part 2 of 8)
KEGG pathway rmm01100
Organism: Roseovarius mucosus (Prokaryotes > Bacteria > Alphaproteobacteria > Roseovarius)
Projected from a reference pathway through KEGG orthologs, so not all of it need apply to this organism.
Only part of this genome's gene assignments is listed here.

C5 isoprenoid biosynthesis, non-mevalonate pathway (module M00096, complete in this genome):
4. 4-(Cytidine 5'-diphospho)-2-C-methyl-D-erythritol <=> 2-Phospho-4-(cytidine 5'-diphospho)-2-C-methyl-D-erythritol. 4-(Cytidine 5'-diphospho)-2-C-methyl-D-erythritol + ATP <=> 2-Phospho-4-(cytidine 5'-diphospho)-2-C-methyl-D-erythritol + ADP (R05634, EC 2.7.1.148). Catalysed by 4-diphosphocytidyl-2-C-methyl-D-erythritol kinase: ispE (ROSMUCSMR3_01866).
5. 2-Phospho-4-(cytidine 5'-diphospho)-2-C-methyl-D-erythritol <=> 2-C-Methyl-D-erythritol 2,4-cyclodiphosphate. 2-Phospho-4-(cytidine 5'-diphospho)-2-C-methyl-D-erythritol <=> 2-C-Methyl-D-erythritol 2,4-cyclodiphosphate + CMP (R05637, EC 4.6.1.12). Catalysed by 2-C-methyl-D-erythritol 4-phosphate cytidylyltransferase / 2-C-methyl-D-erythritol 2,4-cyclodiphosphate synthase: ispF.
6. 2-C-Methyl-D-erythritol 2,4-cyclodiphosphate <=> 1-Hydroxy-2-methyl-2-butenyl 4-diphosphate. 2-C-Methyl-D-erythritol 2,4-cyclodiphosphate + 2 Reduced ferredoxin <=> 1-Hydroxy-2-methyl-2-butenyl 4-diphosphate + H2O + 2 Oxidized ferredoxin (R08689, EC 1.17.7.1). Catalysed by (E)-4-hydroxy-3-methylbut-2-enyl-diphosphate synthase: ispG (ROSMUCSMR3_00779). Alternatively: 1-Hydroxy-2-methyl-2-butenyl 4-diphosphate + H2O + Oxidized flavodoxin <=> 2-C-Methyl-D-erythritol 2,4-cyclodiphosphate + Reduced flavodoxin (R10859, EC 1.17.7.3). Catalysed by (E)-4-hydroxy-3-methylbut-2-enyl-diphosphate synthase: ispG.
7. 1-Hydroxy-2-methyl-2-butenyl 4-diphosphate <=> Isopentenyl diphosphate. 1-Hydroxy-2-methyl-2-butenyl 4-diphosphate + 2 Reduced ferredoxin + 2 H+ <=> Isopentenyl diphosphate + 2 Oxidized ferredoxin + H2O (R05884, EC 1.17.7.4). Catalysed by 4-hydroxy-3-methylbut-2-en-1-yl diphosphate reductase: ispH (ROSMUCSMR3_01339).
8. Isopentenyl diphosphate <=> Dimethylallyl diphosphate (R01123, EC 5.3.3.2). Catalysed by isopentenyl-diphosphate Delta-isomerase: idi (ROSMUCSMR3_00874).

Gluconeogenesis, oxaloacetate => fructose-6P (module M00003, complete in this genome):
1. Oxaloacetate <=> Phosphoenolpyruvate. ATP + Oxaloacetate <=> ADP + Phosphoenolpyruvate + CO2 (R00341, EC 4.1.1.49). Catalysed by phosphoenolpyruvate carboxykinase (ATP): pckA (ROSMUCSMR3_03237), pckA (ROSMUCSMR3_03464).
2. Phosphoenolpyruvate <=> 2-Phospho-D-glycerate. 2-Phospho-D-glycerate <=> Phosphoenolpyruvate + H2O (R00658, EC 4.2.1.11). Catalysed by enolase 1/2/3: eno (ROSMUCSMR3_00778).
3. 2-Phospho-D-glycerate <=> 3-Phospho-D-glycerate (R01518, EC 5.4.2.12). Catalysed by 2,3-bisphosphoglycerate-independent phosphoglycerate mutase: gpmI (ROSMUCSMR3_00849).
4. 3-Phospho-D-glycerate <=> 3-Phospho-D-glyceroyl phosphate. ATP + 3-Phospho-D-glycerate <=> ADP + 3-Phospho-D-glyceroyl phosphate (R01512, EC 2.7.2.3). Catalysed by phosphoglycerate kinase: pgk (ROSMUCSMR3_00702).
5. 3-Phospho-D-glyceroyl phosphate <=> D-Glyceraldehyde 3-phosphate. D-Glyceraldehyde 3-phosphate + Orthophosphate + NAD+ <=> 3-Phospho-D-glyceroyl phosphate + NADH + H+ (R01061, EC 1.2.1.12). Catalysed by glyceraldehyde 3-phosphate dehydrogenase (phosphorylating): gapA (ROSMUCSMR3_03806).
6. D-Glyceraldehyde 3-phosphate <=> Glycerone phosphate (R01015, EC 5.3.1.1). Catalysed by triosephosphate isomerase (TIM): tpiA (ROSMUCSMR3_00395).
7. Glycerone phosphate + D-Glyceraldehyde 3-phosphate <=> D-Fructose 1,6-bisphosphate. D-Fructose 1,6-bisphosphate <=> Glycerone phosphate + D-Glyceraldehyde 3-phosphate (R01068, EC 4.1.2.13). Catalysed by fructose-bisphosphate aldolase, class I: fda (ROSMUCSMR3_00703).
8. D-Fructose 1,6-bisphosphate <=> D-Fructose 6-phosphate. D-Fructose 1,6-bisphosphate + H2O <=> D-Fructose 6-phosphate + Orthophosphate (R00762, EC 3.1.3.11). Catalysed by fructose-1,6-bisphosphatase II / sedoheptulose-1,7-bisphosphatase: glpX (ROSMUCSMR3_00956).

Methionine biosynthesis, aspartate => homoserine => methionine (module M00017, complete in this genome):
1. L-Aspartate <=> 4-Phospho-L-aspartate. Reaction R00480 (ROSMUCSMR3_01115, ask), as in step 1 of module M00016.
2. 4-Phospho-L-aspartate <=> L-Aspartate 4-semialdehyde. Reaction R02291 (asd2), as in step 2 of module M00016.
3. L-Aspartate 4-semialdehyde <=> L-Homoserine. L-Homoserine + NAD+ <=> L-Aspartate 4-semialdehyde + NADH + H+ (R01773, EC 1.1.1.3). Catalysed by homoserine dehydrogenase: hom (ROSMUCSMR3_00955). Alternatively: L-Homoserine + NADP+ <=> L-Aspartate 4-semialdehyde + NADPH + H+ (R01775, EC 1.1.1.3). Catalysed by homoserine dehydrogenase: hom.
4. L-Homoserine <=> O-Succinyl-L-homoserine. Succinyl-CoA + L-Homoserine <=> CoA + O-Succinyl-L-homoserine (R01777, EC 2.3.1.46). Catalysed by homoserine O-succinyltransferase/O-acetyltransferase: metA (ROSMUCSMR3_03985).
5. O-Succinyl-L-homoserine <=> L-Cystathionine. O-Succinyl-L-homoserine + L-Cysteine <=> L-Cystathionine + Succinate (R03260, EC 2.5.1.48). Catalysed by cystathionine gamma-synthase: metB (ROSMUCSMR3_00339).
6. From the product of step 3: L-Homoserine <=> O-Phospho-L-homoserine. Reaction R01771.
7. O-Phospho-L-homoserine <=> L-Cystathionine. Reaction R13363.
8. L-Cystathionine <=> L-Homocysteine. L-Cystathionine + H2O <=> L-Homocysteine + Ammonia + Pyruvate (R01286, EC 4.4.1.13). Catalysed by cysteine-S-conjugate beta-lyase: patB (ROSMUCSMR3_03171).
9. L-Homocysteine <=> L-Methionine. 5-Methyltetrahydrofolate + L-Homocysteine <=> Tetrahydrofolate + L-Methionine (R00946, EC 2.1.1.13). Catalysed by 5-methyltetrahydrofolate--homocysteine methyltransferase: acsE (ROSMUCSMR3_00005), metH (ROSMUCSMR3_00053).

Benzoate degradation, benzoate => catechol / methylbenzoate => methylcatechol (module M00551, complete in this genome):
1. Benzoate <=> (1R,6S)-1,6-Dihydroxycyclohexa-2,4-diene-1-carboxylate. Benzoate + NADH + H+ + Oxygen <=> (1R,6S)-1,6-Dihydroxycyclohexa-2,4-diene-1-carboxylate + NAD+ (R05621, EC 1.14.12.10). Catalysed by benzoate/toluate 1,2-dioxygenase subunit alpha: cbdA (ROSMUCSMR3_03739); benzoate/toluate 1,2-dioxygenase subunit beta: cbdB (ROSMUCSMR3_03738); benzoate/toluate 1,2-dioxygenase reductase component: benC (ROSMUCSMR3_03737).
2. (1R,6S)-1,6-Dihydroxycyclohexa-2,4-diene-1-carboxylate <=> Catechol. (1R,6S)-1,6-Dihydroxycyclohexa-2,4-diene-1-carboxylate + NAD+ <=> Catechol + NADH + CO2 + H+ (R00813, EC 1.3.1.25). Catalysed by dihydroxycyclohexadiene carboxylate dehydrogenase: lvr (ROSMUCSMR3_03736).
3. New starting compound: Toluate <=> cis-1,2-Dihydroxy-4-methylcyclohexa-3,5-diene-1-carboxylate. Toluate + Oxygen + NADH + H+ <=> cis-1,2-Dihydroxy-4-methylcyclohexa-3,5-diene-1-carboxylate + NAD+ (R05290, EC 1.14.12.-). Catalysed by benzoate/toluate 1,2-dioxygenase subunit alpha: cbdA; benzoate/toluate 1,2-dioxygenase subunit beta: cbdB; benzoate/toluate 1,2-dioxygenase reductase component: benC.
4. cis-1,2-Dihydroxy-4-methylcyclohexa-3,5-diene-1-carboxylate <=> 4-Methylcatechol. cis-1,2-Dihydroxy-4-methylcyclohexa-3,5-diene-1-carboxylate + NAD+ <=> 4-Methylcatechol + CO2 + NADH + H+ (R05292, EC 1.3.1.67). Catalysed by dihydroxycyclohexadiene carboxylate dehydrogenase: lvr.
5. New starting compound: o-Toluate <=> 1,2-Dihydroxy-6-methylcyclohexa-3,5-dienecarboxylate. o-Toluate + Oxygen + NADH + H+ <=> 1,2-Dihydroxy-6-methylcyclohexa-3,5-dienecarboxylate + NAD+ (R05428, EC 1.14.12.-). Catalysed by benzoate/toluate 1,2-dioxygenase subunit alpha: cbdA; benzoate/toluate 1,2-dioxygenase subunit beta: cbdB; benzoate/toluate 1,2-dioxygenase reductase component: benC.
6. 1,2-Dihydroxy-6-methylcyclohexa-3,5-dienecarboxylate <=> 2,3-Dihydroxytoluene. 1,2-Dihydroxy-6-methylcyclohexa-3,5-dienecarboxylate + NAD+ <=> 2,3-Dihydroxytoluene + NADH + CO2 + H+ (R05314, EC 1.3.1.68). Catalysed by dihydroxycyclohexadiene carboxylate dehydrogenase: lvr.
7. New starting compound: m-Methylbenzoate <=> 1,6-Dihydroxy-5-methylcyclohexa-2,4-dienecarboxylate. m-Methylbenzoate + NADH + Oxygen + H+ <=> 1,6-Dihydroxy-5-methylcyclohexa-2,4-dienecarboxylate + NAD+ (R05665, EC 1.14.12.-). Catalysed by benzoate/toluate 1,2-dioxygenase subunit alpha: cbdA; benzoate/toluate 1,2-dioxygenase subunit beta: cbdB; benzoate/toluate 1,2-dioxygenase reductase component: benC.
8. 1,6-Dihydroxy-5-methylcyclohexa-2,4-dienecarboxylate <=> 2,3-Dihydroxytoluene. 1,6-Dihydroxy-5-methylcyclohexa-2,4-dienecarboxylate + NAD+ <=> 2,3-Dihydroxytoluene + CO2 + NADH + H+ (R05309, EC 1.3.1.-). Catalysed by dihydroxycyclohexadiene carboxylate dehydrogenase: lvr.

PreQ1 biosynthesis, GTP => 7-Aminomethyl-7-deazaguanine (module M00988, complete in this genome):
1. GTP <=> Formamidopyrimidine nucleoside triphosphate. GTP + H2O <=> Formamidopyrimidine nucleoside triphosphate (R00428, EC 3.5.4.16). Catalysed by GTP cyclohydrolase IB: folE2 (ROSMUCSMR3_03677).
2. Formamidopyrimidine nucleoside triphosphate <=> 2,5-Diaminopyrimidine nucleoside triphosphate. Formamidopyrimidine nucleoside triphosphate + H2O <=> 2,5-Diaminopyrimidine nucleoside triphosphate + Formate (R05046, EC 3.5.4.16). Catalysed by GTP cyclohydrolase IB: folE2.
3. 2,5-Diaminopyrimidine nucleoside triphosphate <=> 2,5-Diamino-6-(5'-triphosphoryl-3',4'-trihydroxy-2'-oxopentyl)-amino-4-oxopyrimidine (R05048, EC 3.5.4.16). Catalysed by GTP cyclohydrolase IB: folE2.
4. 2,5-Diamino-6-(5'-triphosphoryl-3',4'-trihydroxy-2'-oxopentyl)-amino-4-oxopyrimidine <=> 7,8-Dihydroneopterin 3'-triphosphate. 7,8-Dihydroneopterin 3'-triphosphate + H2O <=> 2,5-Diamino-6-(5'-triphosphoryl-3',4'-trihydroxy-2'-oxopentyl)-amino-4-oxopyrimidine (R04639, EC 3.5.4.16). Catalysed by GTP cyclohydrolase IB: folE2.
5. 7,8-Dihydroneopterin 3'-triphosphate <=> 6-Carboxy-5,6,7,8-tetrahydropterin. 7,8-Dihydroneopterin 3'-triphosphate + H2O <=> 6-Carboxy-5,6,7,8-tetrahydropterin + Acetaldehyde + Triphosphate (R09959, EC 4.1.2.50). Catalysed by 6-pyruvoyltetrahydropterin/6-carboxytetrahydropterin synthase: queD (ROSMUCSMR3_03728).
6. 6-Carboxy-5,6,7,8-tetrahydropterin <=> 7-Carboxy-7-carbaguanine. 6-Carboxy-5,6,7,8-tetrahydropterin <=> 7-Carboxy-7-carbaguanine + Ammonia (R10002, EC 4.3.99.3). Catalysed by 7-carboxy-7-deazaguanine synthase: queE (ROSMUCSMR3_03729).
7. 7-Carboxy-7-carbaguanine <=> 7-Cyano-7-carbaguanine. 2 ATP + Ammonia + 7-Carboxy-7-carbaguanine <=> 2 AMP + 2 Diphosphate + 7-Cyano-7-carbaguanine (R09978, EC 6.3.4.20). Catalysed by 7-cyano-7-deazaguanine synthase: queC (ROSMUCSMR3_03727).
8. 7-Cyano-7-carbaguanine <=> 7-Aminomethyl-7-carbaguanine. 7-Aminomethyl-7-carbaguanine + 2 NADP+ <=> 7-Cyano-7-carbaguanine + 2 NADPH + 2 H+ (R07605, EC 1.7.1.13). Catalysed by 7-cyano-7-deazaguanine reductase: queF (ROSMUCSMR3_03730).

Shikimate pathway, phosphoenolpyruvate + erythrose-4P => chorismate (module M00022, complete in this genome):
1. Phosphoenolpyruvate + D-Erythrose 4-phosphate <=> 2-Dehydro-3-deoxy-D-arabino-heptonate 7-phosphate. Phosphoenolpyruvate + D-Erythrose 4-phosphate + H2O <=> 2-Dehydro-3-deoxy-D-arabino-heptonate 7-phosphate + Orthophosphate (R01826, EC 2.5.1.54). Catalysed by 3-deoxy-7-phosphoheptulonate synthase: aroH (ROSMUCSMR3_00132).
2. 2-Dehydro-3-deoxy-D-arabino-heptonate 7-phosphate <=> 3-Dehydroquinate. 2-Dehydro-3-deoxy-D-arabino-heptonate 7-phosphate <=> 3-Dehydroquinate + Orthophosphate (R03083, EC 4.2.3.4). Catalysed by 3-dehydroquinate synthase: aroB (ROSMUCSMR3_00343).
3. 3-Dehydroquinate <=> 3-Dehydroshikimate. 3-Dehydroquinate <=> 3-Dehydroshikimate + H2O (R03084, EC 4.2.1.10). Catalysed by 3-dehydroquinate dehydratase II: aroQ (ROSMUCSMR3_00148).
4. 3-Dehydroshikimate <=> Shikimate. Shikimate + NADP+ <=> 3-Dehydroshikimate + NADPH + H+ (R02413, EC 1.1.1.25). Catalysed by shikimate dehydrogenase: aroE (ROSMUCSMR3_02063).
5. Shikimate <=> Shikimate 3-phosphate. ATP + Shikimate <=> ADP + Shikimate 3-phosphate (R02412, EC 2.7.1.71). Catalysed by shikimate kinase: aroK (ROSMUCSMR3_00344).
6. Shikimate 3-phosphate <=> 5-O-(1-Carboxyvinyl)-3-phosphoshikimate. Phosphoenolpyruvate + Shikimate 3-phosphate <=> Orthophosphate + 5-O-(1-Carboxyvinyl)-3-phosphoshikimate (R03460, EC 2.5.1.19). Catalysed by 3-phosphoshikimate 1-carboxyvinyltransferase: aroA (ROSMUCSMR3_01686).
7. 5-O-(1-Carboxyvinyl)-3-phosphoshikimate <=> Chorismate. 5-O-(1-Carboxyvinyl)-3-phosphoshikimate <=> Chorismate + Orthophosphate (R01714, EC 4.2.3.5). Catalysed by chorismate synthase: aroC (ROSMUCSMR3_01428).

Citrate cycle, first carbon oxidation, oxaloacetate => 2-oxoglutarate (module M00010, complete in this genome):
1. Oxaloacetate + Acetyl-CoA <=> Citrate. Citrate + CoA <=> Acetyl-CoA + H2O + Oxaloacetate (R00351, EC 2.3.3.1). Catalysed by citrate synthase: aarA (ROSMUCSMR3_00540).
2. Citrate <=> Isocitrate. Citrate <=> cis-Aconitate + H2O (R01325, EC 4.2.1.3). Catalysed by aconitate hydratase A / 2-methylisocitrate dehydratase: acnA (ROSMUCSMR3_00788). Then: Isocitrate <=> cis-Aconitate + H2O (R01900, EC 4.2.1.3). Catalysed by aconitate hydratase A / 2-methylisocitrate dehydratase: acnA. Alternatively: Citrate <=> Isocitrate (R01324, EC 4.2.1.3). Catalysed by aconitate hydratase A / 2-methylisocitrate dehydratase: acnA.
3. Isocitrate <=> 2-Oxoglutarate. Isocitrate + NADP+ <=> Oxalosuccinate + NADPH + H+ (R01899, EC 1.1.1.42). Catalysed by isocitrate dehydrogenase: icd (ROSMUCSMR3_01738). Then: Oxalosuccinate <=> 2-Oxoglutarate + CO2 (R00268, EC 1.1.1.42). Catalysed by isocitrate dehydrogenase: icd. Alternatively: Isocitrate + NADP+ <=> 2-Oxoglutarate + CO2 + NADPH + H+ (R00267, EC 1.1.1.42). Catalysed by isocitrate dehydrogenase: icd.

UDP-MurNAc biosynthesis, Fru-6P => UDP-MurNAc (module M00995, complete in this genome):
1. D-Fructose 6-phosphate <=> D-Glucosamine 6-phosphate. L-Glutamine + D-Fructose 6-phosphate <=> L-Glutamate + D-Glucosamine 6-phosphate (R00768, EC 2.6.1.16). Catalysed by glutamine---fructose-6-phosphate transaminase (isomerizing): nodM (ROSMUCSMR3_02317).
2. D-Glucosamine 6-phosphate <=> alpha-D-Glucosamine 1-phosphate. alpha-D-Glucosamine 1-phosphate <=> D-Glucosamine 6-phosphate (R02060, EC 5.4.2.10). Catalysed by phosphoglucosamine mutase: glmM (ROSMUCSMR3_02462).
3. alpha-D-Glucosamine 1-phosphate <=> N-Acetyl-alpha-D-glucosamine 1-phosphate. Acetyl-CoA + alpha-D-Glucosamine 1-phosphate <=> CoA + N-Acetyl-alpha-D-glucosamine 1-phosphate (R05332, EC 2.3.1.157). Catalysed by bifunctional UDP-N-acetylglucosamine pyrophosphorylase / glucosamine-1-phosphate N-acetyltransferase: glmU (ROSMUCSMR3_02318).
4. N-Acetyl-alpha-D-glucosamine 1-phosphate <=> UDP-N-acetyl-alpha-D-glucosamine. UTP + N-Acetyl-alpha-D-glucosamine 1-phosphate <=> Diphosphate + UDP-N-acetyl-alpha-D-glucosamine (R00416, EC 2.7.7.23). Catalysed by bifunctional UDP-N-acetylglucosamine pyrophosphorylase / glucosamine-1-phosphate N-acetyltransferase: glmU.
5. UDP-N-acetyl-alpha-D-glucosamine <=> UDP-N-acetyl-3-(1-carboxyvinyl)-D-glucosamine. Phosphoenolpyruvate + UDP-N-acetyl-alpha-D-glucosamine <=> UDP-N-acetyl-3-(1-carboxyvinyl)-D-glucosamine + Orthophosphate (R00660, EC 2.5.1.7). Catalysed by UDP-N-acetylglucosamine 1-carboxyvinyltransferase: murA (ROSMUCSMR3_02760).
6. UDP-N-acetyl-3-(1-carboxyvinyl)-D-glucosamine <=> UDP-N-acetylmuramate. UDP-N-acetylmuramate + NAD+ <=> UDP-N-acetyl-3-(1-carboxyvinyl)-D-glucosamine + NADH + H+ (R03191, EC 1.3.1.98). Catalysed by UDP-N-acetylmuramate dehydrogenase: murB (ROSMUCSMR3_01027). Alternatively: UDP-N-acetylmuramate + NADP+ <=> UDP-N-acetyl-3-(1-carboxyvinyl)-D-glucosamine + NADPH + H+ (R03192, EC 1.3.1.98). Catalysed by UDP-N-acetylmuramate dehydrogenase: murB.

Tryptophan biosynthesis, chorismate => tryptophan (module M00023, complete in this genome):
1. Chorismate <=> Anthranilate. Chorismate + Ammonia <=> Anthranilate + Pyruvate + H2O (R00985, EC 4.1.3.27). Catalysed by anthranilate synthase component I: trpE (ROSMUCSMR3_03837); anthranilate synthase component II: trpG (ROSMUCSMR3_03831). Alternatively: Chorismate + L-Glutamine <=> Anthranilate + Pyruvate + L-Glutamate (R00986, EC 4.1.3.27). Catalysed by anthranilate synthase component I: trpE; anthranilate synthase component II: trpG.
2. Anthranilate <=> N-(5-Phospho-D-ribosyl)anthranilate. N-(5-Phospho-D-ribosyl)anthranilate + Diphosphate <=> Anthranilate + 5-Phospho-alpha-D-ribose 1-diphosphate (R01073, EC 2.4.2.18). Catalysed by anthranilate phosphoribosyltransferase: trpD (ROSMUCSMR3_03830).
3. N-(5-Phospho-D-ribosyl)anthranilate <=> 1-(2-Carboxyphenylamino)-1-deoxy-D-ribulose 5-phosphate (R03509, EC 5.3.1.24). Catalysed by phosphoribosylanthranilate isomerase: trpF (ROSMUCSMR3_00691).
4. 1-(2-Carboxyphenylamino)-1-deoxy-D-ribulose 5-phosphate <=> Indoleglycerol phosphate. 1-(2-Carboxyphenylamino)-1-deoxy-D-ribulose 5-phosphate <=> Indoleglycerol phosphate + CO2 + H2O (R03508, EC 4.1.1.48). Catalysed by indole-3-glycerol phosphate synthase: trpC (ROSMUCSMR3_03829).
5. Indoleglycerol phosphate <=> L-Tryptophan. L-Serine + Indoleglycerol phosphate <=> L-Tryptophan + D-Glyceraldehyde 3-phosphate + H2O (R02722, EC 4.2.1.20). Catalysed by tryptophan synthase alpha chain: trpA (ROSMUCSMR3_03965); tryptophan synthase beta chain: trpB (ROSMUCSMR3_00688).

Ornithine biosynthesis, glutamate => ornithine (module M00028, complete in this genome):
1. L-Glutamate <=> N-Acetyl-L-glutamate. Acetyl-CoA + L-Glutamate <=> CoA + N-Acetyl-L-glutamate (R00259, EC 2.3.1.1). Catalysed by glutamate N-acetyltransferase / amino-acid N-acetyltransferase: argJ (ROSMUCSMR3_01879).
2. N-Acetyl-L-glutamate <=> N-Acetyl-L-glutamate 5-phosphate. ATP + N-Acetyl-L-glutamate <=> ADP + N-Acetyl-L-glutamate 5-phosphate (R02649, EC 2.7.2.8). Catalysed by acetylglutamate kinase: argB (ROSMUCSMR3_01406).
3. N-Acetyl-L-glutamate 5-phosphate <=> N-Acetyl-L-glutamate 5-semialdehyde. N-Acetyl-L-glutamate 5-semialdehyde + Orthophosphate + NADP+ <=> N-Acetyl-L-glutamate 5-phosphate + NADPH + H+ (R03443, EC 1.2.1.38). Catalysed by N-acetyl-gamma-glutamyl-phosphate reductase: argC (ROSMUCSMR3_00548).
4. N-Acetyl-L-glutamate 5-semialdehyde <=> N-Acetylornithine. N-Acetylornithine + 2-Oxoglutarate <=> N-Acetyl-L-glutamate 5-semialdehyde + L-Glutamate (R02283, EC 2.6.1.11). Catalysed by acetylornithine/N-succinyldiaminopimelate aminotransferase: astC.
5. N-Acetylornithine <=> L-Ornithine. N-Acetylornithine + H2O <=> Acetate + L-Ornithine (R00669, EC 3.5.1.16). Catalysed by acetylornithine deacetylase: argE (ROSMUCSMR3_00924). Alternatively: N-Acetylornithine + L-Glutamate <=> L-Ornithine + N-Acetyl-L-glutamate (R02282, EC 2.3.1.35). Catalysed by glutamate N-acetyltransferase / amino-acid N-acetyltransferase: argJ.

Pyrimidine degradation, uracil => beta-alanine, thymine => 3-aminoisobutanoate (module M00046, complete in this genome):
1. Uracil <=> 5,6-Dihydrouracil. 5,6-Dihydrouracil + NAD+ <=> Uracil + NADH + H+ (R00977, EC 1.3.1.1). Catalysed by dihydropyrimidine dehydrogenase (NAD+) subunit PreT: preT (ROSMUCSMR3_02670); dihydropyrimidine dehydrogenase (NAD+) subunit PreA: preA (ROSMUCSMR3_02671).
2. 5,6-Dihydrouracil <=> 3-Ureidopropionate. 5,6-Dihydrouracil + H2O <=> 3-Ureidopropionate (R02269, EC 3.5.2.2). Catalysed by dihydropyrimidinase: dht (ROSMUCSMR3_01489).
3. 3-Ureidopropionate <=> beta-Alanine. 3-Ureidopropionate + H2O <=> beta-Alanine + CO2 + Ammonia (R00905, EC 3.5.1.6). Catalysed by beta-ureidopropionase / N-carbamoyl-L-amino-acid hydrolase: amaB (ROSMUCSMR3_01488).
4. New starting compound: Thymine <=> (R)-5,6-Dihydrothymine. (R)-5,6-Dihydrothymine + NAD+ <=> Thymine + NADH + H+ (R11026, EC 1.3.1.1). Catalysed by dihydropyrimidine dehydrogenase (NAD+) subunit PreT: preT; dihydropyrimidine dehydrogenase (NAD+) subunit PreA: preA.
5. (R)-5,6-Dihydrothymine <=> (R)-3-Ureidoisobutyrate. (R)-5,6-Dihydrothymine + H2O <=> (R)-3-Ureidoisobutyrate (R03055, EC 3.5.2.2). Catalysed by dihydropyrimidinase: dht.
6. (R)-3-Ureidoisobutyrate <=> (R)-3-Amino-2-methylpropanoate. (R)-3-Ureidoisobutyrate + H2O <=> (R)-3-Amino-2-methylpropanoate + CO2 + Ammonia (R04666, EC 3.5.1.6). Catalysed by beta-ureidopropionase / N-carbamoyl-L-amino-acid hydrolase: amaB.

Adenine ribonucleotide degradation, AMP => Urate (module M00958, complete in this genome):
1. AMP <=> IMP. Reaction R00181.
2. IMP <=> Inosine. IMP + H2O <=> Inosine + Orthophosphate (R01126, EC 3.1.3.5). Catalysed by 5'/3'-nucleotidase: surE (ROSMUCSMR3_00168).
3. From the substrate of step 1: AMP <=> Adenosine. AMP + H2O <=> Adenosine + Orthophosphate (R00183, EC 3.1.3.5). Catalysed by 5'/3'-nucleotidase: surE.
4. Adenosine <=> Inosine. Adenosine + H2O <=> Inosine + Ammonia (R01560, EC 3.5.4.4). Catalysed by purine-nucleoside/S-methyl-5'-thioadenosine phosphorylase / adenosine deaminase: yfiH (ROSMUCSMR3_02664).
5. Inosine <=> Hypoxanthine. Inosine + Orthophosphate <=> Hypoxanthine + alpha-D-Ribose 1-phosphate (R01863, EC 2.4.2.1). Catalysed by purine-nucleoside/S-methyl-5'-thioadenosine phosphorylase / adenosine deaminase: yfiH.
6. Hypoxanthine <=> Xanthine. Hypoxanthine + NAD+ + H2O <=> Xanthine + NADH + H+ (R01768, EC 1.17.1.4). Catalysed by xanthine dehydrogenase small subunit: hcrC (ROSMUCSMR3_02540); xanthine dehydrogenase large subunit: xdhA (ROSMUCSMR3_02539).
7. Xanthine <=> Urate. Xanthine + NAD+ + H2O <=> Urate + NADH + H+ (R02103, EC 1.17.1.4). Catalysed by xanthine dehydrogenase small subunit: hcrC; xanthine dehydrogenase large subunit: xdhA.

Spirilloxanthin biosynthesis, bacteria, lycopene => spirilloxanthin (module M01039, complete in this genome):
1. Lycopene <=> 1-Hydroxy-1,2-dihydrolycopene. Lycopene + H2O <=> 1-Hydroxy-1,2-dihydrolycopene (R07519, EC 4.2.1.131). Catalysed by carotenoid 1,2-hydratase: crtC (ROSMUCSMR3_00910).
2. 1-Hydroxy-1,2-dihydrolycopene <=> 3,4-Dehydrorhodopin. 1-Hydroxy-1,2-dihydrolycopene + Acceptor <=> 3,4-Dehydrorhodopin + Reduced acceptor (R07520, EC 1.3.99.27). Catalysed by 1-hydroxycarotenoid 3,4-desaturase: crtD (ROSMUCSMR3_00909).
3. 3,4-Dehydrorhodopin <=> Anhydrorhodovibrin. 3,4-Dehydrorhodopin + S-Adenosyl-L-methionine <=> Anhydrorhodovibrin + S-Adenosyl-L-homocysteine (R07521, EC 2.1.1.210). Catalysed by demethylspheroidene O-methyltransferase: crtF (ROSMUCSMR3_00907).
4. Anhydrorhodovibrin <=> Rhodovibrin. Anhydrorhodovibrin + H2O <=> Rhodovibrin (R07522, EC 4.2.1.131). Catalysed by carotenoid 1,2-hydratase: crtC.
5. Rhodovibrin <=> Hydroxyspirilloxanthin (R07523, EC 1.3.99.27). Catalysed by 1-hydroxycarotenoid 3,4-desaturase: crtD.
6. Hydroxyspirilloxanthin <=> Spirilloxanthin. Hydroxyspirilloxanthin + S-Adenosyl-L-methionine <=> Spirilloxanthin + S-Adenosyl-L-homocysteine (R07524, EC 2.1.1.210). Catalysed by demethylspheroidene O-methyltransferase: crtF.

Guanine ribonucleotide biosynthesis, IMP => GDP,GTP (module M00050, complete in this genome):
1. IMP <=> Xanthosine 5'-phosphate. IMP + NAD+ + H2O <=> Xanthosine 5'-phosphate + NADH + H+ (R01130, EC 1.1.1.205). Catalysed by IMP dehydrogenase: guaB (ROSMUCSMR3_00263).
2. Xanthosine 5'-phosphate <=> GMP. ATP + Xanthosine 5'-phosphate + Ammonia <=> AMP + Diphosphate + GMP (R01230, EC 6.3.5.2). Catalysed by GMP synthase (glutamine-hydrolysing): guaA (ROSMUCSMR3_03990). Alternatively: ATP + Xanthosine 5'-phosphate + L-Glutamine + H2O <=> AMP + Diphosphate + GMP + L-Glutamate (R01231, EC 6.3.5.2). Catalysed by GMP synthase (glutamine-hydrolysing): guaA.
3. GMP <=> GDP. ATP + GMP <=> ADP + GDP (R00332, EC 2.7.4.8). Catalysed by guanylate kinase: gmk (ROSMUCSMR3_00135).
4. GDP <=> GTP. ATP + GDP <=> ADP + GTP (R00330, EC 2.7.4.6). Catalysed by nucleoside-diphosphate kinase: ndk (ROSMUCSMR3_03451).

Pyrimidine ribonucleotide biosynthesis, UMP => UDP/UTP,CDP/CTP (module M00052, complete in this genome):
1. UMP <=> UDP. ATP + UMP <=> ADP + UDP (R00158, EC 2.7.4.22). Catalysed by uridylate kinase: pyrH (ROSMUCSMR3_00971).
2. UDP <=> UTP. ATP + UDP <=> ADP + UTP (R00156, EC 2.7.4.6). Catalysed by nucleoside-diphosphate kinase: ndk.
3. UTP <=> CTP. ATP + UTP + Ammonia <=> ADP + Orthophosphate + CTP (R00571, EC 6.3.4.2). Catalysed by CTP synthase: pyrG (ROSMUCSMR3_00203). Alternatively: ATP + UTP + L-Glutamine + H2O <=> ADP + Orthophosphate + CTP + L-Glutamate (R00573, EC 6.3.4.2). Catalysed by CTP synthase: pyrG.
4. CTP <=> CDP. ATP + CDP <=> ADP + CTP (R00570, EC 2.7.4.6). Catalysed by nucleoside-diphosphate kinase: ndk.

Ectoine biosynthesis, aspartate => ectoine (module M00033, complete in this genome):
1. L-Aspartate <=> 4-Phospho-L-aspartate. Reaction R00480 (ROSMUCSMR3_01115, ask), as in step 1 of module M00016.
2. 4-Phospho-L-aspartate <=> L-Aspartate 4-semialdehyde. Reaction R02291 (asd2), as in step 2 of module M00016.
3. L-Aspartate 4-semialdehyde <=> L-2,4-Diaminobutanoate. L-Glutamate + L-Aspartate 4-semialdehyde <=> 2-Oxoglutarate + L-2,4-Diaminobutanoate (R06977, EC 2.6.1.76). Catalysed by diaminobutyrate-2-oxoglutarate transaminase: ectB (ROSMUCSMR3_02178).
4. L-2,4-Diaminobutanoate <=> N(gamma)-Acetyldiaminobutyrate. L-2,4-Diaminobutanoate + Acetyl-CoA <=> N(gamma)-Acetyldiaminobutyrate + CoA (R06978, EC 2.3.1.178). Catalysed by L-2,4-diaminobutyric acid acetyltransferase: ectA (ROSMUCSMR3_02179).
5. N(gamma)-Acetyldiaminobutyrate <=> Ectoine. N(gamma)-Acetyldiaminobutyrate <=> H2O + Ectoine (R06979, EC 4.2.1.108). Catalysed by L-ectoine synthase: ectC (ROSMUCSMR3_02177).

Citrate cycle, second carbon oxidation, 2-oxoglutarate => oxaloacetate (module M00011, complete in this genome):
1. 2-Oxoglutarate + Enzyme N6-(lipoyl)lysine => [Dihydrolipoyllysine-residue succinyltransferase] S-succinyldihydrolipoyllysine. 2-Oxoglutarate + Thiamin diphosphate <=> 3-Carboxy-1-hydroxypropyl-ThPP + CO2 (R00621, EC 1.2.4.2). Catalysed by 2-oxoglutarate dehydrogenase E1 component: sucA (ROSMUCSMR3_02511). Then: 3-Carboxy-1-hydroxypropyl-ThPP + Enzyme N6-(lipoyl)lysine <=> [Dihydrolipoyllysine-residue succinyltransferase] S-succinyldihydrolipoyllysine + Thiamin diphosphate (R03316, EC 1.2.4.2). Catalysed by 2-oxoglutarate dehydrogenase E1 component: sucA. Alternatively: 2-Oxoglutarate + Enzyme N6-(lipoyl)lysine <=> [Dihydrolipoyllysine-residue succinyltransferase] S-succinyldihydrolipoyllysine + CO2 (R01700, EC 1.2.4.2). Catalysed by 2-oxoglutarate dehydrogenase E1 component: sucA.
2. [Dihydrolipoyllysine-residue succinyltransferase] S-succinyldihydrolipoyllysine => Succinyl-CoA + Enzyme N6-(dihydrolipoyl)lysine. Succinyl-CoA + Enzyme N6-(dihydrolipoyl)lysine <=> CoA + [Dihydrolipoyllysine-residue succinyltransferase] S-succinyldihydrolipoyllysine (R02570, EC 2.3.1.61). Catalysed by 2-oxoglutarate dehydrogenase E2 component (dihydrolipoamide succinyltransferase): sucB (ROSMUCSMR3_02512).
3. Enzyme N6-(dihydrolipoyl)lysine <=> Enzyme N6-(lipoyl)lysine. Enzyme N6-(dihydrolipoyl)lysine + NAD+ <=> Enzyme N6-(lipoyl)lysine + NADH + H+ (R07618, EC 1.8.1.4). Catalysed by dihydrolipoyl dehydrogenase: lpd (ROSMUCSMR3_00911), lpd3 (ROSMUCSMR3_02514).
4. Succinyl-CoA <=> Succinate. ATP + Succinate + CoA <=> ADP + Orthophosphate + Succinyl-CoA (R00405, EC 6.2.1.5). Catalysed by succinyl-CoA synthetase alpha subunit: sucD (ROSMUCSMR3_02510).
5. Succinate <=> Fumarate. Quinone + Succinate <=> Hydroquinone + Fumarate (R02164, EC 1.3.5.1). Catalysed by succinate dehydrogenase flavoprotein subunit: sdhA (ROSMUCSMR3_02341); succinate dehydrogenase iron-sulfur subunit: sdhB (ROSMUCSMR3_02344); succinate dehydrogenase cytochrome b subunit: sdhC (ROSMUCSMR3_02339); succinate dehydrogenase flavoprotein subunit: frdA (ROSMUCSMR3_02045); succinate dehydrogenase iron-sulfur subunit: frdB (ROSMUCSMR3_02048); succinate dehydrogenase subunit C: ROSMUCSMR3_02047; succinate dehydrogenase subunit D: sdhC (ROSMUCSMR3_02046).
6. Fumarate <=> (S)-Malate. (S)-Malate <=> Fumarate + H2O (R01082, EC 4.2.1.2). Catalysed by fumarate hydratase, class II: fumC (ROSMUCSMR3_00068).
7. (S)-Malate <=> Oxaloacetate. (S)-Malate + NAD+ <=> Oxaloacetate + NADH + H+ (R00342, EC 1.1.1.37). Catalysed by malate dehydrogenase: mdh (ROSMUCSMR3_02508).

Coenzyme A biosynthesis, pantothenate => CoA (module M00120, complete in this genome):
1. Pantothenate <=> D-4'-Phosphopantothenate. ATP + Pantothenate <=> ADP + D-4'-Phosphopantothenate (R03018, EC 2.7.1.33). Catalysed by type III pantothenate kinase: coaX (ROSMUCSMR3_00511).
2. D-4'-Phosphopantothenate <=> (R)-4'-Phosphopantothenoyl-L-cysteine. CTP + D-4'-Phosphopantothenate + L-Cysteine <=> CMP + Diphosphate + (R)-4'-Phosphopantothenoyl-L-cysteine (R04231, EC 6.3.2.5). Catalysed by phosphopantothenoylcysteine decarboxylase / phosphopantothenate---cysteine ligase: coaBC (ROSMUCSMR3_01239).
3. (R)-4'-Phosphopantothenoyl-L-cysteine <=> Pantetheine 4'-phosphate. (R)-4'-Phosphopantothenoyl-L-cysteine <=> Pantetheine 4'-phosphate + CO2 (R03269, EC 4.1.1.36). Catalysed by phosphopantothenoylcysteine decarboxylase / phosphopantothenate---cysteine ligase: coaBC.
4. Pantetheine 4'-phosphate <=> Dephospho-CoA. ATP + Pantetheine 4'-phosphate <=> Diphosphate + Dephospho-CoA (R03035, EC 2.7.7.3). Catalysed by pantetheine-phosphate adenylyltransferase: coaD (ROSMUCSMR3_03597).
5. Dephospho-CoA <=> CoA. ATP + Dephospho-CoA <=> ADP + CoA (R00130, EC 2.7.1.24). Catalysed by dephospho-CoA kinase: coaE (ROSMUCSMR3_02062).

Molybdenum cofactor biosynthesis, GTP => molybdenum cofactor (module M00880, complete in this genome):
1. GTP <=> (8S)-3',8-Cyclo-7,8-dihydroguanosine 5'-triphosphate. GTP + S-Adenosyl-L-methionine + Reduced acceptor <=> (8S)-3',8-Cyclo-7,8-dihydroguanosine 5'-triphosphate + 5'-Deoxyadenosine + L-Methionine + Acceptor (R09394, EC 4.1.99.22). Catalysed by GTP 3',8-cyclase: moaA (ROSMUCSMR3_00786).
